Mus musculus (alejandrocs98/masters-thesis): Glyoxylate and dicarboxylate metabolism
Organism: Mus musculus
14 reactions and 29 genes.

1. Glycolate dehydrogenase (NADP), EC 1.1.1.79
   Glyoxylate + H+ + NADPH => Glycolate + NADP+  (cytoplasm)
   Genes: Grhpr

2. Glycolate dehydrogenase (NADP), mitochondrial, EC 1.1.1.79
   Glyoxylate + H+ + NADPH => Glycolate + NADP+  (mitochondrion)

3. (S)-2-hydroxy-acid oxidase, EC 1.1.3.15
   Glycolate + Oxygen => Glyoxylate + Hydrogen Peroxide  (peroxisome)
   Genes: Hao2 or Hao1

4. Glyoxylate oxidase, peroxisomal, EC 1.2.3.5
   Glyoxylate + H2O + Oxygen => Hydrogen Peroxide + H+ + Oxalate  (peroxisome)
   Genes: Hao1 or Hao2

5. Hydroxypyruvate decarboxylase, EC 4.1.1.40
   H+ + 3-Hydroxypyruvate => CO2 + Glycolaldehyde  (cytoplasm)

6. D-Fructose 1-phosphate D-glyceraldehyde-3-phosphate-lyase, EC 4.1.2.19
   D-Xylulose 1-Phosphate <=> Dihydroxyacetone Phosphate + Glycolaldehyde  (cytoplasm)
   Genes: Aldoa or Aldob or Aldoc

7. Glycolaldehyde dehydrogenase, EC 1.2.1.21
   Glycolaldehyde + H2O + NAD+ => Glycolate + 2 H+ + NADH  (cytoplasm)
   Genes: Aldh3a1 or Aldh9a1 or Aldh1a2 or Aldh3a2 or Aldh3b3 or Aldh3b2 or Aldh3b1 or Aldh1a1 or Aldh7a1 or Aldh1a3

8. Hydroxypyruvate decarboxylase, mitochondria, EC 4.1.1.40
   H+ + 3-Hydroxypyruvate => CO2 + Glycolaldehyde  (mitochondrion)

9. Glycolaldehyde dehydrogenase, mitochondrial, EC 1.2.1.21
   Glycolaldehyde + H2O + NAD+ => Glycolate + 2 H+ + NADH  (mitochondrion)
   Genes: Aldh6a1 or Aldh5a1 or Aldh4a1 or Aldh18a1 or Aldh2 or Aldh1b1

10. Hydroxypyruvate Reductase (NADH)
   3 H+ + 2 3-Hydroxypyruvate + NADH => 2 (S)-Glycerate + NAD+  (cytoplasm)
   Genes: Ldhc or Ldhd or Ldhb or Ldhal6b or Ldha or (Ldhb and Ldha)

11. Hydroxypyruvate reductase (NADPH), EC 1.1.1.79, 1.1.1.81
   H+ + 3-Hydroxypyruvate + NADPH => D-Glycerate + NADP+  (cytoplasm)
   Genes: Grhpr

12. Glycerate kinase, EC 2.7.1.165, 2.7.1.31
   ATP + D-Glycerate => 2-Phospho-D-Glycerate + ADP + H+  (cytoplasm)

13. Ketohexokinase (D-xylulose)
   ATP + D-Xylulose => ADP + H+ + D-Xylulose 1-Phosphate  (cytoplasm)
   Genes: Khk

14. Glyoxylate oxidase
   Glyoxylate + H2O + NAD+ => 2 H+ + NADH + Oxalate  (cytoplasm)
   Genes: Ldha or Uevld or (Ldhb and Ldha) or Ldhd or Ldhal6b or Ldhb or Ldhc

Genes: Aldoa, Aldob, Aldoc, Aldh6a1, Aldh5a1, Aldh4a1, Aldh18a1, Aldh2, Aldh1b1, Hao1, Hao2, Grhpr, Ldhc, Ldhd, Ldhb, Ldhal6b, Ldha, Khk, Aldh3a1, Aldh9a1, Aldh1a2, Aldh3a2, Aldh3b3, Aldh3b2, Aldh3b1, Aldh1a1, Aldh7a1, Aldh1a3, Uevld